Pathway: Lysine biosynthesis - Candidatus Arthromitus sp. SFB-mouse-Yit
KEGG pathway asm00300
Organism: Candidatus Arthromitus sp. SFB-mouse-Yit (Prokaryotes > Bacteria > Clostridia > Neoarthromitus)
Projected from a reference pathway through KEGG orthologs, so not all of it need apply to this organism.
Class: Metabolism > Amino acid metabolism

[Lysine biosynthesis, succinyl-DAP pathway, aspartate => lysine (module M00016, partly present)]
1. L-Aspartate => 4-Phospho-L-aspartate. ATP + L-Aspartate <=> ADP + 4-Phospho-L-aspartate (R00480, EC 2.7.2.4). Catalysed by aspartate kinase: MOUSESFB_0699, lysC (MOUSESFB_0141).
2. 4-Phospho-L-aspartate => L-Aspartate 4-semialdehyde. L-Aspartate 4-semialdehyde + Orthophosphate + NADP+ <=> 4-Phospho-L-aspartate + NADPH + H+ (R02291, EC 1.2.1.11). Catalysed by aspartate-semialdehyde dehydrogenase: asd (MOUSESFB_0457).
3. L-Aspartate 4-semialdehyde => (2S,4S)-4-Hydroxy-2,3,4,5-tetrahydrodipicolinate. L-Aspartate 4-semialdehyde + Pyruvate <=> (2S,4S)-4-Hydroxy-2,3,4,5-tetrahydrodipicolinate + H2O (R10147, EC 4.3.3.7). Catalysed by 4-hydroxy-tetrahydrodipicolinate synthase: dapA (MOUSESFB_0456).
4. (2S,4S)-4-Hydroxy-2,3,4,5-tetrahydrodipicolinate => 2,3,4,5-Tetrahydrodipicolinate. 2,3,4,5-Tetrahydrodipicolinate + NAD+ + H2O <=> (2S,4S)-4-Hydroxy-2,3,4,5-tetrahydrodipicolinate + NADH + H+ (R04198, EC 1.17.1.8). Catalysed by 4-hydroxy-tetrahydrodipicolinate reductase: dapB (MOUSESFB_0455). Alternatively: 2,3,4,5-Tetrahydrodipicolinate + NADP+ + H2O <=> (2S,4S)-4-Hydroxy-2,3,4,5-tetrahydrodipicolinate + NADPH + H+ (R04199, EC 1.17.1.8). Catalysed by 4-hydroxy-tetrahydrodipicolinate reductase: dapB.
5. 2,3,4,5-Tetrahydrodipicolinate => N-Succinyl-2-L-amino-6-oxoheptanedioate. Succinyl-CoA + 2,3,4,5-Tetrahydrodipicolinate + H2O <=> CoA + N-Succinyl-2-L-amino-6-oxoheptanedioate (R04365, EC 2.3.1.117). Catalysed by 2,3,4,5-tetrahydropyridine-2,6-dicarboxylate N-succinyltransferase: dapH (MOUSESFB_0985).
6. N-Succinyl-2-L-amino-6-oxoheptanedioate <=> N-Succinyl-LL-2,6-diaminoheptanedioate. Reaction R04475. No gene is listed for this step.
7. N-Succinyl-LL-2,6-diaminoheptanedioate => LL-2,6-Diaminoheptanedioate. Reaction R02734. No gene is listed for this step.
8. LL-2,6-Diaminoheptanedioate <=> meso-2,6-Diaminoheptanedioate (R02735, EC 5.1.1.7). Catalysed by diaminopimelate epimerase: dapF (MOUSESFB_0201).
9. meso-2,6-Diaminoheptanedioate => L-Lysine. meso-2,6-Diaminoheptanedioate <=> L-Lysine + CO2 (R00451, EC 4.1.1.20). Catalysed by diaminopimelate decarboxylase: lisA (MOUSESFB_0142).

[Further reactions]
meso-2,6-Diaminoheptanedioate => UDP-N-acetylmuramoyl-L-alanyl-gamma-D-glutamyl-meso-2,6-diaminopimelate. ATP + UDP-N-acetylmuramoyl-L-alanyl-D-glutamate + meso-2,6-Diaminoheptanedioate <=> ADP + Orthophosphate + UDP-N-acetylmuramoyl-L-alanyl-gamma-D-glutamyl-meso-2,6-diaminopimelate (R02788, EC 6.3.2.13). Catalysed by UDP-N-acetylmuramoyl-L-alanyl-D-glutamate--2,6-diaminopimelate ligase: murE (MOUSESFB_0840).
UDP-N-acetylmuramoyl-L-alanyl-gamma-D-glutamyl-meso-2,6-diaminopimelate => UDP-N-acetylmuramoyl-L-alanyl-D-glutamyl-6-carboxy-L-lysyl-D-alanyl-D-alanine. ATP + UDP-N-acetylmuramoyl-L-alanyl-gamma-D-glutamyl-meso-2,6-diaminopimelate + D-Alanyl-D-alanine <=> ADP + Orthophosphate + UDP-N-acetylmuramoyl-L-alanyl-D-glutamyl-6-carboxy-L-lysyl-D-alanyl-D-alanine (R04617, EC 6.3.2.10). Catalysed by UDP-N-acetylmuramoyl-tripeptide--D-alanyl-D-alanine ligase: MOUSESFB_0839.
